AGORA2 Escherichia coli MS 182 1: NAD metabolism
Organism: Escherichia coli MS 182 1
19 reactions and 23 genes.

reaction | equation | compartment | EC | gene rule | PMID
ASPO1: L-aspartate oxidase | L-aspartate + H2O + O2 => Hydrogen peroxide + Ammonium + Oxaloacetate | cytosol | 1.4.3.16 | WP_001094498.1 or HMPREF9548_RS01645 | -
ASPO5: L-aspartate oxidase | L-aspartate + Fumarate => H+ + Iminoaspartate + Succinate | cytosol | 1.4.3.16 | - | -
QULNS: quinolinate synthase | Dihydroxyacetone phosphate + Iminoaspartate => 2 H2O + phosphate + quinolinate(2-) | cytosol | 4.1.99.- | 749545.3.3960.peg | -
NNDPR: Nicotinate-Nucleotide Diphosphorylase (Carboxylating) | 2 H+ + 5-Phospho-alpha-D-ribose 1-diphosphate + quinolinate(2-) => CO2 + Nicotinate D-ribonucleotide + Diphosphate | cytosol | 2.4.2.19 | 749545.3.1272.peg | -
NNATr: Nicotinate-Nucleotide Adenylyltransferase | ATP + H+ + Nicotinate D-ribonucleotide => Deamino-NAD+ + Diphosphate | cytosol | 2.7.7.1, 2.7.7.18 | 749545.3.4990.peg | -
NADS1: NAD synthase (nh3) | ATP + Deamino-NAD+ + Ammonium => AMP + H+ + NAD+ + Diphosphate | cytosol | 6.3.1.5, 6.3.5.1 | 749545.3.2671.peg | -
NADS2: NAD Synthase (Glutamine-Hydrolysing) | ATP + Deamino-NAD+ + L-glutamine + H2O => AMP + L-glutamate + H+ + NAD+ + Diphosphate | cytosol | 6.3.5.1 | WP_001326363.1 | -
NNDMBRT: Nicotinate-nucleotide dimethylbenzimidazole phosphoribosyltransferase | 5,6-Dimethylbenzimidazole + Nicotinate D-ribonucleotide => N1-(5-Phospho-alpha-D-ribosyl)-5,6-dimethylbenzimidazole + H+ + Nicotinate | cytosol | 2.4.2.21 | - | -
NAPRT: NAPRTase | H+ + Nicotinate + 5-Phospho-alpha-D-ribose 1-diphosphate => Nicotinate D-ribonucleotide + Diphosphate | cytosol | 2.4.2.11 | WP_001297200.1 or HMPREF9548_RS08320 | -
NT5C: Nicotinate D-Ribonucleotide Phosphohydrolase | H2O + Nicotinate D-ribonucleotide => Nicotinate D-ribonucleoside + phosphate | cytosol | 3.1.3.-, 3.1.3.5 | HMPREF9548_RS13100 | -
NP1_r: nucleotide phosphatase | H+ + Nicotinate + alpha-D-Ribose 1-phosphate <=> Nicotinate D-ribonucleoside + phosphate | cytosol | 2.4.2.1 | HMPREF9548_RS15865 or WP_000224877.1 | -
ASPO6: L-aspartate oxidase | L-aspartate + O2 => Hydrogen peroxide + H+ + Iminoaspartate | cytosol | 1.4.3.16 | 749545.3.4780.peg | -
NADK: NAD Kinase | ATP + NAD+ => ADP + H+ + NADP+ | cytosol | 2.7.1.23 | HMPREF9548_RS07420 | -
NADK2: NAD kinase (dTTP) | dTTP + NAD+ => dTDP + H+ + NADP+ | cytosol | 2.7.1.23 | HMPREF9548_RS07420 | -
NMNAT: nicotinamide-nucleotide adenylyltransferase | ATP + H+ + NMN => NAD+ + Diphosphate | cytosol | 2.7.7.1, 2.7.7.18 | HMPREF9548_RS15835 or HMPREF9548_RS00845 | -
NMNPH: NMN phosphatase | ADP + H+ + NMN => ATP + N-Ribosylnicotinamide | cytosol | 3.1.3.2 | HMPREF9548_RS15835 or HMPREF9548_RS13855 | -
PNP: Purine-Nucleoside Phosphorylase | phosphate + N-Ribosylnicotinamide <=> H+ + Nicotinamide + alpha-D-Ribose 1-phosphate | cytosol | 2.4.2.-, 2.4.2.1 | HMPREF9548_RS15865 or WP_000224877.1 | -
NNAM: nicotinamidase | H2O + Nicotinamide => Nicotinate + Ammonium | cytosol | 3.5.1.19 | HMPREF9548_RS10610 | -
THD1: NAD(P) transhydrogenase (B-specific) | NAD+ + NADPH <=> NADH + NADP+ | cytosol | 1.6.1.1 | (HMPREF9548_RS0124765 or WP_001120810.1) or HMPREF9548_RS00125 or (WP_000014036.1 or HMPREF9548_RS00130) | -